Cardiolipin Biosynthesis CL(10:0/10:0/20:0/25:0) (SMP0175549, PW177241)

Organism: Homo sapiens
Category: Metabolic

Reactions among these elements:
1. Dihydroxyacetone phosphate + NADH => Glycerol 3-phosphate + NAD; enzyme: Glycerol-3-phosphate dehydrogenase [NAD(+)], cytoplasmic (GPD1)
2. Decanoyl-CoA + Glycerol 3-phosphate => Coenzyme A + LysoPA(10:0/0:0); enzyme: Glycerol-3-phosphate acyltransferase (GPAM), glycerol-3-phosphate acyltransferase
3. LysoPA(10:0/0:0) + Decanoyl-CoA => Coenzyme A + PA(10:0/10:0); enzyme: 1-Acyl-sn-glycerol-3-phosphate acyltransferase epsilon

Proteins:
Glycerol-3-phosphate dehydrogenase [NAD(+)], cytoplasmic (GPD1, P21695); 1-Acyl-sn-glycerol-3-phosphate acyltransferase epsilon (AGPAT5, Q9NUQ2); Phosphatidate cytidylyltransferase 2 (CDS2, O95674); CDP-diacylglycerol--glycerol-3-phosphate 3-phosphatidyltransferase, mitochondrial (PGS1, Q32NB8); Phosphatidylglycerophosphatase and protein-tyrosine phosphatase 1 (PTPMT1, Q8WUK0); Cardiolipin synthase (CRLS1, Q9UJA2); Glycerol-3-phosphate acyltransferase

Genes in the diagram:
GPAM

Metabolites:
CDP-DG(10:0/10:0); CDP-DG(20:0/25:0); Coenzyme A; Cytidine monophosphate; Cytidine triphosphate; Decanoyl-CoA; Dihydroxyacetone phosphate; Glycerol 3-phosphate; Hydrogen Ion; LysoPA(10:0/0:0); NAD; NADH; PA(10:0/10:0); PG(16:0/16:0); PGP(10:0/10:0); Phosphate; Pyrophosphate; Water

Description:
Cardiolipin (CL) is an important component of the inner mitochondrial membrane where it constitutes about 20% of the total lipid composition. It is essential for the optimal function of numerous enzymes that are involved in mitochondrial energy metabolism (Wikipedia). Cardiolipin biosynthesis occurs mainly in the mitochondria, but there also exists an alternative synthesis route for CDP-diacylglycerol that takes place in the endoplasmic reticulum. This second route may supplement this pathway. All membrane-localized enzymes are coloured dark green in the image. First, dihydroxyacetone phosphate (or glycerone phosphate) from glycolysis is used by the cytosolic enzyme glycerol-3-phosphate dehydrogenase [NAD(+)] to synthesize sn-glycerol 3-phosphate. Second, the mitochondrial outer membrane enzyme glycerol-3-phosphate acyltransferase esterifies an acyl-group to the sn-1 position of sn-glycerol 3-phosphate to form 1-acyl-sn-glycerol 3-phosphate (lysophosphatidic acid or LPA). Third, the enzyme 1-acyl-sn-glycerol-3-phosphate acyltransferase converts LPA into phosphatidic acid (PA or 1,2-diacyl-sn-glycerol 3-phosphate) by esterifying an acyl-group to the sn-2 position of the glycerol backbone. PA is then transferred to the inner mitochondrial membrane to continue cardiolipin synthesis. Fourth, magnesium-dependent phosphatidate cytidylyltransferase catalyzes the conversion of PA into CDP-diacylglycerol. Fifth, CDP-diacylglycerol--glycerol-3-phosphate 3-phosphatidyltransferase synthesizes phosphatidylglycerophosphate (PGP). Sixth, phosphatidylglycerophosphatase and protein-tyrosine phosphatase dephosphorylates PGP to form phosphatidylglycerol (PG). Last, cardiolipin synthase catalyzes the synthesis of cardiolipin by transferring a phosphatidyl group from a second CDP-diacylglycerol to PG. It requires a divalent metal cation cofactor.

References:
PMID 16678169, PMID 21173190, PMID 22409430, PMID 18238778, PMID 16460752, PMID 24549054, PMID 7772607, PMID 14702039, PMID 17974005